MAGs_co_12129 (ParkinsonLab/ChickenGIT_modeling): L-tryptophan degradation V (side chain pathway)
Organism: an organism or community that the file does not name
17 reactions and 2 genes.

1. Ethanol:NAD+ oxidoreductase, EC 1.1.1.1
   NAD + Ethanol ⇌ H+ + NADH + Acetaldehyde  (cytosol)
   Genes: MAGs_co_12129_fna5_64781_65905

2. Glycerol:NAD+ oxidoreductase, EC 1.1.1.1
   NAD + Glycerol ⇌ H+ + NADH + D-Glyceraldehyde  (cytosol)
   Genes: MAGs_co_12129_fna5_64781_65905

3. Retinol:NAD+ oxidoreductase, EC 1.1.1.1
   NAD + Retinol ⇌ H+ + NADH + Retinal  (cytosol)
   Genes: MAGs_co_12129_fna5_64781_65905

4. Propane-1,3-diol:NAD+ 1-oxidoreductase, EC 1.1.1.202
   H+ + NADH + Propanal ⇌ NAD + Optal  (cytosol)
   Genes: MAGs_co_12129_fna5_64868_65908

5. Phenylethylalcohol:NAD+ oxidoreductase, EC 1.1.1.1
   NAD + 2-phenylethanol ⇌ H+ + NADH + alpha-Tolualdehyde  (cytosol)
   Genes: MAGs_co_12129_fna5_64781_65905

6. 4-Hydroxyphenylethanol:NAD+ oxidoreductase, EC 1.1.1.1
   NAD + Tyrosol ⇌ H+ + NADH + 4-Hydroxyphenylacetaldehyde  (cytosol)
   Genes: MAGs_co_12129_fna5_64781_65905

7. rxn03282, EC 1.1.1.1
   NAD + 5beta-Cholestane-3alpha,7alpha,26-triol ⇌ H+ + NADH + 3alpha,7alpha-Dihydroxy-5beta-cholestan-26-al  (cytosol)
   Genes: MAGs_co_12129_fna5_64781_65905

8. 3,4-Dihydroxyphenylethyleneglycol:NAD+ oxidoreductase, EC 1.1.1.1
   NAD + 3,4-Dihydroxyphenylethyleneglycol ⇌ H+ + NADH + 3,4-Dihydroxymandelaldehyde  (cytosol)
   Genes: MAGs_co_12129_fna5_64781_65905

9. 3-Methylbutanol:NAD(P) oxidoreductase, EC 1.1.1.1
   NAD + Isoamyl alcohol ⇌ H+ + NADH + 3-Methylbutanal  (cytosol)
   Genes: MAGs_co_12129_fna5_64781_65905

10. 1-hydroxymethylnaphthalene:NAD+ oxidoreductase, EC 1.1.1.1
   NAD + 1-Naphthalenemethanol ⇌ H+ + NADH + 1-Naphthaldehyde  (cytosol)
   Genes: MAGs_co_12129_fna5_64781_65905

11. (2-naphthyl)methanol:NAD+ oxidoreductase, EC 1.1.1.1
   NAD + (2-Naphthyl)methanol ⇌ H+ + NADH + 2-Naphthaldehyde  (cytosol)
   Genes: MAGs_co_12129_fna5_64781_65905

12. Trichloroethanol:NAD+ oxidoreductase, EC 1.1.1.1
   H+ + NADH + Chloral hydrate → H2O + NAD + Trichloroethanol  (cytosol)
   Genes: MAGs_co_12129_fna5_64781_65905

13. alcophosphamide:NAD+ oxidoreductase, EC 1.1.1.1
   H+ + NADH + Aldophosphamide ⇌ NAD + Alcophosphamide  (cytosol)
   Genes: MAGs_co_12129_fna5_64781_65905

14. 2-phenyl-1,3-propanediol monocarbamate:NAD+ oxidoreductase, EC 1.1.1.1
   NAD + 2-Phenyl-1,3-propanediol monocarbamate ⇌ H+ + NADH + 3-Carbamoyl-2-phenylpropionaldehyde  (cytosol)
   Genes: MAGs_co_12129_fna5_64781_65905

15. 4-hydroxy-5-phenyltetrahydro-1,3-oxazin-2-one:NAD+ oxidoreductase, EC 1.1.1.1
   NAD + 4-Hydroxy-5-phenyltetrahydro-1,3-oxazin-2-one ⇌ H+ + NADH + 5-Phenyl-1,3-oxazinane-2,4-dione  (cytosol)
   Genes: MAGs_co_12129_fna5_64781_65905

16. trans-3-Chloro-2-propene-1-ol:NAD+ oxidoreductase, EC 1.1.1.1
   NAD + trans-3-Chloro-2-propene-1-ol ⇌ H+ + NADH + 3-Chloroallyl aldehyde  (cytosol)
   Genes: MAGs_co_12129_fna5_64781_65905

17. cis-3-Chloro-2-propene-1-ol:NAD+ oxidoreductase, EC 1.1.1.1
   NAD + cis-3-Chloro-2-propene-1-ol ⇌ H+ + NADH + cis-3-Chloroallyl aldehyde  (cytosol)
   Genes: MAGs_co_12129_fna5_64781_65905

Genes: MAGs_co_12129_fna5_64781_65905, MAGs_co_12129_fna5_64868_65908